v4.1.2 (JBiaggi/GECKO): Valine, leucine and isoleucine degradation
Organism: Yarrowia lipolytica
84 reactions and 26 genes.

1. 2-oxo-4-methyl-3-carboxypentanoate decarboxylation, EC 2.6.1.42
   0.00919498 prot_Q6C120 + (2S)-2-isopropyl-3-oxosuccinate + H+ -> 4-methyl-2-oxopentanoate + CO2  (cytoplasm)
   Genes: YALI0F19910g
   KEGG R01652
   Note: Reaction included due to orthology and bidirectional BLAST with S. cerevisiae gene, added by getModelFromHomology

2. leucine transaminase (reversible), EC 2.6.1.42
   0.0105721 prot_Q6C120 + 4-methyl-2-oxopentanoate + L-glutamate -> 2-oxoglutarate + L-leucine  (cytoplasm)
   Genes: YALI0F19910g
   Evidence: PMID 9748245
   KEGG R01090
   Note: Reaction included due to orthology and bidirectional BLAST with S. cerevisiae gene, added by getModelFromHomology

3. 4-aminobutyrate transaminase, EC 2.6.1.19
   0.32122 prot_Q6C5G6 + 2-oxoglutarate + gamma-aminobutyrate -> L-glutamate + succinic semialdehyde  (cytoplasm)
   Genes: YALI0E18238g
   Evidence: PMID 10590462
   KEGG R01648
   Note: Reaction included due to bidirectional BLAST with S. cerevisiae gene, added by getModelFromHomology

4. isoleucine transaminase (reversible), EC 2.6.1.42
   0.0105721 prot_Q6C120 + (S)-3-methyl-2-oxopentanoate + L-glutamate -> 2-oxoglutarate + L-isoleucine  (cytoplasm)
   Genes: YALI0F19910g
   Evidence: PMID 8798704
   KEGG R02199
   Note: Reaction included due to orthology and bidirectional BLAST with S. cerevisiae gene, added by getModelFromHomology

5. isoleucine transaminase, EC 2.6.1.42
   0.0105721 prot_Q6C120 + 2-oxoglutarate + L-isoleucine -> (S)-3-methyl-2-oxopentanoate + L-glutamate  (cytoplasm)
   Genes: YALI0F19910g
   Evidence: PMID 8798704
   KEGG R02199
   Note: Reaction included due to orthology and bidirectional BLAST with S. cerevisiae gene, added by getModelFromHomology

6. valine transaminase (reversible), EC 2.6.1.42
   0.0105721 prot_Q6C120 + 3-methyl-2-oxobutanoate + L-glutamate -> 2-oxoglutarate + L-valine  (cytoplasm)
   Genes: YALI0F19910g
   Evidence: PMID 9748245
   KEGG R01214
   Note: Reaction included due to orthology and bidirectional BLAST with S. cerevisiae gene, added by getModelFromHomology

7. leucine transaminase, EC 2.6.1.42
   0.0126559 prot_Q6C120 + 2-oxoglutarate + L-leucine -> 4-methyl-2-oxopentanoate + L-glutamate  (cytoplasm)
   Genes: YALI0F19910g
   Evidence: PMID 9748245
   KEGG R01090
   Note: Reaction included due to orthology and bidirectional BLAST with S. cerevisiae gene, added by getModelFromHomology

8. valine transaminase, EC 2.6.1.42
   0.00919498 prot_Q6C120 + 2-oxoglutarate + L-valine -> 3-methyl-2-oxobutanoate + L-glutamate  (cytoplasm)
   Genes: YALI0F19910g
   Evidence: PMID 9748245
   KEGG R01214
   Note: Reaction included due to orthology and bidirectional BLAST with S. cerevisiae gene, added by getModelFromHomology

9. 2-oxo-4-methyl-3-carboxypentanoate decarboxylation, EC 2.6.1.42
   0.0095703 prot_Q6CAN4 [cytoplasm] + (2S)-2-isopropyl-3-oxosuccinate [mitochondrion] + H+ [mitochondrion] -> 4-methyl-2-oxopentanoate [mitochondrion] + CO2 [mitochondrion]
   Genes: YALI0D01265g
   KEGG R01652
   Note: Reaction included due to orthology and bidirectional BLAST with S. cerevisiae gene, added by getModelFromHomology

10. leucine transaminase (reversible), EC 2.6.1.42
   0.0110036 prot_Q6CAN4 [cytoplasm] + 4-methyl-2-oxopentanoate [mitochondrion] + L-glutamate [mitochondrion] -> 2-oxoglutarate [mitochondrion] + L-leucine [mitochondrion]
   Genes: YALI0D01265g
   Evidence: PMID 8798704
   KEGG R01090
   Note: Reaction included due to orthology and bidirectional BLAST with S. cerevisiae gene, added by getModelFromHomology

11. isoleucine transaminase, EC 2.6.1.42
   0.0110036 prot_Q6CAN4 [cytoplasm] + 2-oxoglutarate [mitochondrion] + L-isoleucine [mitochondrion] -> (S)-3-methyl-2-oxopentanoate [mitochondrion] + L-glutamate [mitochondrion]
   Genes: YALI0D01265g
   Evidence: PMID 8798704
   KEGG R02199
   Note: Reaction included due to orthology and bidirectional BLAST with S. cerevisiae gene, added by getModelFromHomology

12. isoleucine transaminase (reversible), EC 2.6.1.42
   0.0110036 prot_Q6CAN4 [cytoplasm] + (S)-3-methyl-2-oxopentanoate [mitochondrion] + L-glutamate [mitochondrion] -> 2-oxoglutarate [mitochondrion] + L-isoleucine [mitochondrion]
   Genes: YALI0D01265g
   Evidence: PMID 8798704
   KEGG R02199
   Note: Reaction included due to orthology and bidirectional BLAST with S. cerevisiae gene, added by getModelFromHomology

13. leucine transaminase, EC 2.6.1.42
   0.0131725 prot_Q6CAN4 [cytoplasm] + 2-oxoglutarate [mitochondrion] + L-leucine [mitochondrion] -> 4-methyl-2-oxopentanoate [mitochondrion] + L-glutamate [mitochondrion]
   Genes: YALI0D01265g
   Evidence: PMID 8798704
   KEGG R01090
   Note: Reaction included due to orthology and bidirectional BLAST with S. cerevisiae gene, added by getModelFromHomology

14. 4-methyl-2-oxopentanoate dehydrogenase, EC 1.2.1.-
   0.0133284 prot_Q6C2U7 [cytoplasm] + 0.0153031 prot_Q6C806 [cytoplasm] + 0.0164022 prot_Q6C8C6 [cytoplasm] + 0.0160852 prot_Q6C9S7 [cytoplasm] + 4-methyl-2-oxopentanoate [mitochondrion] + CoA [mitochondrion] + NAD [mitochondrion] -> 3-methylbutanoyl-CoA [mitochondrion] + CO2 [mitochondrion] + NADH [mitochondrion]
   Genes: YALI0D08690g and YALI0F05038g and YALI0D20768g and YALI0D23815g
   Note: Manual curation from iYali4

15. 3-methylbutanoyl-CoA dehydrogenase;, EC 1.3.8.4
   3-methylbutanoyl-CoA + FAD -> 3-methylcrotonyl-CoA + FADH2  (mitochondrion)
   Genes: YALI0D12573g
   Note: Manual curation from iYali4

16. 3-methylcrotonyl-CoA carboxylase, EC 6.4.1.4
   3-methylcrotonyl-CoA [mitochondrion] + 5.50535 prot_Q6CEM0 [cytoplasm] + ATP [mitochondrion] + bicarbonate [mitochondrion] -> 3-methylglutaconyl-CoA [mitochondrion] + ADP [mitochondrion] + phosphate [mitochondrion]
   Genes: YALI0B14619g
   Note: Manual curation from iYali4

17. 3-methylglutaconyl-CoA dehydratase, EC 4.2.1.18
   3-methylglutaconyl-CoA [mitochondrion] + 0.787012 prot_standard [cytoplasm] + H2O [mitochondrion] -> 3-hydroxy-3-methylglutaryl-CoA [mitochondrion]
   Note: Manual curation from iYali4

18. valine transaminase, mitochondiral (reversible), EC 2.6.1.42
   0.0110036 prot_Q6CAN4 [cytoplasm] + 3-methyl-2-oxobutanoate [mitochondrion] + L-glutamate [mitochondrion] -> 2-oxoglutarate [mitochondrion] + L-valine [mitochondrion]
   Genes: YALI0D01265g
   Evidence: PMID 9748245
   KEGG R01214
   Note: Reaction included due to orthology and bidirectional BLAST with S. cerevisiae gene, added by getModelFromHomology

19. oxoglutarate dehydrogenase (lipoamide), EC 1.2.4.2, 1.8.1.4, 2.3.1.61
   0.0486757 prot_Q6C3M8 [cytoplasm] + 0.0208967 prot_Q6C5L8 [cytoplasm] + 0.0227204 prot_Q6C8C6 [cytoplasm] + 2-oxoglutarate [mitochondrion] + H+ [mitochondrion] + lipoamide [mitochondrion] -> CO2 [mitochondrion] + S(8)-succinyldihydrolipoamide [mitochondrion]
   Genes: YALI0E16929g and YALI0D20768g and YALI0E33517g
   Evidence: PMID 10224250
   Note: Reaction included due to bidirectional BLAST with S. cerevisiae gene, added by getModelFromHomology

20. oxoglutarate dehydrogenase (dihydrolipoamide S-succinyltransferase), EC 1.2.4.2, 1.8.1.4, 2.3.1.61
   0.0351397 prot_Q6C3M8 [cytoplasm] + 0.0150856 prot_Q6C5L8 [cytoplasm] + 0.0164022 prot_Q6C8C6 [cytoplasm] + CoA [mitochondrion] + S(8)-succinyldihydrolipoamide [mitochondrion] -> dihydrolipoamide [mitochondrion] + succinyl-CoA [mitochondrion]
   Genes: YALI0E16929g and YALI0D20768g and YALI0E33517g
   Evidence: PMID 2178788
   Note: Reaction included due to bidirectional BLAST with S. cerevisiae gene, added by getModelFromHomology

21. glycine-cleavage complex (lipoamide), EC 1.2.4.2, 1.4.4.2, 1.8.1.4, 2.1.2.10, 2.3.1.61
   0.0135923 prot_Q6C340 [cytoplasm] + 0.00588184 prot_Q6C7J7 [cytoplasm] + 0.0164022 prot_Q6C8C6 [cytoplasm] + 0.0335583 prot_Q6CHE0 [cytoplasm] + dihydrolipoamide [mitochondrion] + NAD [mitochondrion] -> H+ [mitochondrion] + lipoamide [mitochondrion] + NADH [mitochondrion]
   Genes: YALI0E00242g and YALI0F02849g and YALI0D20768g and YALI0A09856g
   KEGG R01698
   Note: Reaction included due to orthology and bidirectional BLAST with S. cerevisiae gene, added by getModelFromHomology, manual curated grRules

22. glycine-cleavage complex (lipoamide), EC 1.4.4.2, 1.8.1.4, 2.1.2.10
   0.0188281 prot_Q6C340 [cytoplasm] + 0.00814758 prot_Q6C7J7 [cytoplasm] + 0.0227204 prot_Q6C8C6 [cytoplasm] + 0.0464852 prot_Q6CHE0 [cytoplasm] + H+ [mitochondrion] + L-glycine [mitochondrion] + lipoamide [mitochondrion] -> CO2 [mitochondrion] + S(8)-aminomethyldihydrolipoamide [mitochondrion]
   Genes: YALI0E00242g and YALI0F02849g and YALI0D20768g and YALI0A09856g
   Note: Reaction included due to orthology and bidirectional BLAST with S. cerevisiae gene, added by getModelFromHomology, manual curated grRules

23. glycine-cleavage system (lipoamide), EC 1.4.4.2, 1.8.1.4, 2.1.2.10
   0.0135923 prot_Q6C340 [cytoplasm] + 0.00588184 prot_Q6C7J7 [cytoplasm] + 0.0164022 prot_Q6C8C6 [cytoplasm] + 0.0335583 prot_Q6CHE0 [cytoplasm] + S(8)-aminomethyldihydrolipoamide [mitochondrion] + THF [mitochondrion] -> 5,10-methylenetetrahydrofolate [mitochondrion] + ammonium [mitochondrion] + dihydrolipoamide [mitochondrion]
   Genes: YALI0E00242g and YALI0F02849g and YALI0D20768g and YALI0A09856g
   Note: Reaction included due to orthology and bidirectional BLAST with S. cerevisiae gene, added by getModelFromHomology, manual curated grRules

24. valine transaminase, mitochondiral, EC 2.6.1.42
   0.0095703 prot_Q6CAN4 [cytoplasm] + 2-oxoglutarate [mitochondrion] + L-valine [mitochondrion] -> 3-methyl-2-oxobutanoate [mitochondrion] + L-glutamate [mitochondrion]
   Genes: YALI0D01265g
   Evidence: PMID 9748245
   KEGG R01214
   Note: Reaction included due to orthology and bidirectional BLAST with S. cerevisiae gene, added by getModelFromHomology

25. 3-methyl-2-oxopentanoate dehydrogenase, EC 1.2.1.-
   0.0133284 prot_Q6C2U7 [cytoplasm] + 0.0153031 prot_Q6C806 [cytoplasm] + 0.0164022 prot_Q6C8C6 [cytoplasm] + 0.0160852 prot_Q6C9S7 [cytoplasm] + 3-methyl-2-oxobutanoate [mitochondrion] + CoA [mitochondrion] + NAD [mitochondrion] -> 2-methylpropanoyl-CoA [mitochondrion] + CO2 [mitochondrion] + NADH [mitochondrion]
   Genes: YALI0D08690g and YALI0F05038g and YALI0D20768g and YALI0D23815g
   Note: Manual curation from iYali4

26. (S)3-methyl-2-oxopentanoate dehydrogenase, EC 1.2.1.-
   0.0133284 prot_Q6C2U7 [cytoplasm] + 0.0153031 prot_Q6C806 [cytoplasm] + 0.0164022 prot_Q6C8C6 [cytoplasm] + 0.0160852 prot_Q6C9S7 [cytoplasm] + (S)-3-methyl-2-oxopentanoate [mitochondrion] + CoA [mitochondrion] + NAD [mitochondrion] -> (S)-2-methylbutanoyl-CoA [mitochondrion] + CO2 [mitochondrion] + NADH [mitochondrion]
   Genes: YALI0D08690g and YALI0F05038g and YALI0D20768g and YALI0D23815g
   Note: Manual curation from iYali4

27. acetyl-CoA C-acyltransferase (palmitoyl-CoA), EC 2.3.1.16
   0.808164 prot_Q05493 [cytoplasm] + 3-oxooctadecanoyl-CoA [peroxisome] + CoA [peroxisome] -> acetyl-CoA [peroxisome] + palmitoyl-CoA [peroxisome]
   Genes: YALI0E18568g
   Note: Reaction included due to orthology and bidirectional BLAST with S. cerevisiae gene, added by getModelFromHomology

28. acetyl-CoA C-acyltransferase (tetracosanoyl-CoA), EC 2.3.1.16
   0.808164 prot_Q05493 [cytoplasm] + 3-oxohexacosanoyl-CoA [peroxisome] + CoA [peroxisome] -> acetyl-CoA [peroxisome] + tetracosanoyl-CoA [peroxisome]
   Genes: YALI0E18568g
   Note: Reaction included due to orthology and bidirectional BLAST with S. cerevisiae gene, added by getModelFromHomology

29. acetyl-CoA C-acyltransferase (myristoyl-CoA), EC 2.3.1.16
   0.808164 prot_Q05493 [cytoplasm] + 3-oxopalmitoyl-CoA [peroxisome] + CoA [peroxisome] -> acetyl-CoA [peroxisome] + myristoyl-CoA [peroxisome]
   Genes: YALI0E18568g
   KEGG R03991
   Note: Reaction included due to orthology and bidirectional BLAST with S. cerevisiae gene, added by getModelFromHomology

30. acetyl-CoA C-acetyltransferase, EC 2.3.1.9
   2.24761e-06 prot_Q6CFB6 + 2 acetyl-CoA -> acetoacetyl-CoA + CoA  (cytoplasm)
   Genes: YALI0B08536g

31. hydroxymethylglutaryl CoA synthase, EC 2.3.3.10
   2.95713 prot_Q6BZW0 + acetoacetyl-CoA + acetyl-CoA + H2O -> 3-hydroxy-3-methylglutaryl-CoA + CoA + H+  (cytoplasm)
   Genes: YALI0F30481g
   KEGG R01978
   Note: Reaction included due to orthology and bidirectional BLAST with S. cerevisiae gene, added by getModelFromHomology

32. acetyl-CoA C-acetyltransferase, EC 2.3.1.9
   2.29761e-06 prot_Q6L8K7 + 2 acetyl-CoA -> acetoacetyl-CoA + CoA  (cytoplasm)
   Genes: YALI0E11099g

33. acetyl-CoA C-acyltransferase (lauroyl-CoA), EC 2.3.1.16
   0.808164 prot_Q05493 [cytoplasm] + 3-oxotetradecanoyl-CoA [peroxisome] + CoA [peroxisome] -> acetyl-CoA [peroxisome] + lauroyl-CoA [peroxisome]
   Genes: YALI0E18568g
   KEGG R03858
   Note: Reaction included due to orthology and bidirectional BLAST with S. cerevisiae gene, added by getModelFromHomology

34. acetyl-CoA C-acyltransferase (octanoyl-CoA), EC 2.3.1.16
   0.808164 prot_Q05493 [cytoplasm] + 3-oxodecanoyl-CoA [peroxisome] + CoA [peroxisome] -> acetyl-CoA [peroxisome] + octanoyl-CoA [peroxisome]
   Genes: YALI0E18568g
   KEGG R03778
   Note: Reaction included due to orthology and bidirectional BLAST with S. cerevisiae gene, added by getModelFromHomology

35. acetyl-CoA C-acyltransferase (decanoyl-CoA), EC 2.3.1.16
   0.808164 prot_Q05493 [cytoplasm] + 3-oxolauroyl-CoA [peroxisome] + CoA [peroxisome] -> acetyl-CoA [peroxisome] + decanoyl-CoA [peroxisome]
   Genes: YALI0E18568g
   KEGG R04742
   Note: Reaction included due to orthology and bidirectional BLAST with S. cerevisiae gene, added by getModelFromHomology

36. aldehyde dehydrogenase (acetaldehyde, NADP), EC 1.2.1.4
   0.0616875 prot_Q6CD79 + acetaldehyde + H2O + NADP(+) -> acetate + 2 H+ + NADPH  (cytoplasm)
   Genes: YALI0C03025g
   Evidence: PMID 15256563
   KEGG R00711
   Note: Reaction included due to orthology with S. cerevisiae gene, added by getModelFromHomology

37. aldehyde dehydrogenase (acetaldehyde, NADP), EC 1.2.1.4
   0.0615799 prot_Q6C9V7 + acetaldehyde + H2O + NADP(+) -> acetate + 2 H+ + NADPH  (cytoplasm)
   Genes: YALI0D07942g
   Evidence: PMID 15256563
   KEGG R00711
   Note: Reaction included due to orthology with S. cerevisiae gene, added by getModelFromHomology

38. aldehyde dehydrogenase (acetaldehyde, NADP), EC 1.2.1.4
   0.0654201 prot_Q6C7J6 + acetaldehyde + H2O + NADP(+) -> acetate + 2 H+ + NADPH  (cytoplasm)
   Genes: YALI0E00264g
   Evidence: PMID 15256563
   KEGG R00711
   Note: Reaction included due to orthology with S. cerevisiae gene, added by getModelFromHomology

39. aldehyde dehydrogenase (acetaldehyde, NADP), EC 1.2.1.4
   0.0649028 prot_Q6C2W9 + acetaldehyde + H2O + NADP(+) -> acetate + 2 H+ + NADPH  (cytoplasm)
   Genes: YALI0F04444g
   Evidence: PMID 15256563
   KEGG R00711
   Note: Reaction included due to orthology with S. cerevisiae gene, added by getModelFromHomology

40. aldehyde dehydrogenase (acetylaldehyde, NAD), EC 1.2.1.5
   0.0616875 prot_Q6CD79 [cytoplasm] + acetaldehyde [mitochondrion] + H2O [mitochondrion] + NAD [mitochondrion] -> acetate [mitochondrion] + 2 H+ [mitochondrion] + NADH [mitochondrion]
   Genes: YALI0C03025g
   Evidence: PMID 15256563
   KEGG R00710
   Note: Reaction included due to orthology with S. cerevisiae gene, added by getModelFromHomology

41. aldehyde dehydrogenase (acetylaldehyde, NAD), EC 1.2.1.5
   0.0615799 prot_Q6C9V7 [cytoplasm] + acetaldehyde [mitochondrion] + H2O [mitochondrion] + NAD [mitochondrion] -> acetate [mitochondrion] + 2 H+ [mitochondrion] + NADH [mitochondrion]
   Genes: YALI0D07942g
   Evidence: PMID 15256563
   KEGG R00710
   Note: Reaction included due to orthology with S. cerevisiae gene, added by getModelFromHomology

42. aldehyde dehydrogenase (acetylaldehyde, NAD), EC 1.2.1.5
   0.0654201 prot_Q6C7J6 [cytoplasm] + acetaldehyde [mitochondrion] + H2O [mitochondrion] + NAD [mitochondrion] -> acetate [mitochondrion] + 2 H+ [mitochondrion] + NADH [mitochondrion]
   Genes: YALI0E00264g
   Evidence: PMID 15256563
   KEGG R00710
   Note: Reaction included due to orthology with S. cerevisiae gene, added by getModelFromHomology

43. aldehyde dehydrogenase (acetylaldehyde, NAD), EC 1.2.1.5
   0.0649028 prot_Q6C2W9 [cytoplasm] + acetaldehyde [mitochondrion] + H2O [mitochondrion] + NAD [mitochondrion] -> acetate [mitochondrion] + 2 H+ [mitochondrion] + NADH [mitochondrion]
   Genes: YALI0F04444g
   Evidence: PMID 15256563
   KEGG R00710
   Note: Reaction included due to orthology with S. cerevisiae gene, added by getModelFromHomology

44. aldehyde dehydrogenase (acetylaldehyde, NADP), EC 1.2.1.5
   0.0616875 prot_Q6CD79 [cytoplasm] + acetaldehyde [mitochondrion] + H2O [mitochondrion] + NADP(+) [mitochondrion] -> acetate [mitochondrion] + 2 H+ [mitochondrion] + NADPH [mitochondrion]
   Genes: YALI0C03025g
   Evidence: PMID 15256563
   KEGG R00711
   Note: Reaction included due to orthology with S. cerevisiae gene, added by getModelFromHomology

45. aldehyde dehydrogenase (acetylaldehyde, NADP), EC 1.2.1.5
   0.0615799 prot_Q6C9V7 [cytoplasm] + acetaldehyde [mitochondrion] + H2O [mitochondrion] + NADP(+) [mitochondrion] -> acetate [mitochondrion] + 2 H+ [mitochondrion] + NADPH [mitochondrion]
   Genes: YALI0D07942g
   Evidence: PMID 15256563
   KEGG R00711
   Note: Reaction included due to orthology with S. cerevisiae gene, added by getModelFromHomology

46. aldehyde dehydrogenase (acetylaldehyde, NADP), EC 1.2.1.5
   0.0654201 prot_Q6C7J6 [cytoplasm] + acetaldehyde [mitochondrion] + H2O [mitochondrion] + NADP(+) [mitochondrion] -> acetate [mitochondrion] + 2 H+ [mitochondrion] + NADPH [mitochondrion]
   Genes: YALI0E00264g
   Evidence: PMID 15256563
   KEGG R00711
   Note: Reaction included due to orthology with S. cerevisiae gene, added by getModelFromHomology

47. aldehyde dehydrogenase (acetylaldehyde, NADP), EC 1.2.1.5
   0.0649028 prot_Q6C2W9 [cytoplasm] + acetaldehyde [mitochondrion] + H2O [mitochondrion] + NADP(+) [mitochondrion] -> acetate [mitochondrion] + 2 H+ [mitochondrion] + NADPH [mitochondrion]
   Genes: YALI0F04444g
   Evidence: PMID 15256563
   KEGG R00711
   Note: Reaction included due to orthology with S. cerevisiae gene, added by getModelFromHomology

48. aldehyde dehydrogenase (indole-3-acetaldehyde, NAD), EC 1.2.1.5
   0.0616875 prot_Q6CD79 [cytoplasm] + H2O [mitochondrion] + indol-3-ylacetaldehyde [mitochondrion] + NAD [mitochondrion] -> 2 H+ [mitochondrion] + indole-3-acetate [mitochondrion] + NADH [mitochondrion]
   Genes: YALI0C03025g
   KEGG R02678
   Note: Reaction included due to orthology with S. cerevisiae gene, added by getModelFromHomology

49. aldehyde dehydrogenase (indole-3-acetaldehyde, NAD), EC 1.2.1.5
   0.0615799 prot_Q6C9V7 [cytoplasm] + H2O [mitochondrion] + indol-3-ylacetaldehyde [mitochondrion] + NAD [mitochondrion] -> 2 H+ [mitochondrion] + indole-3-acetate [mitochondrion] + NADH [mitochondrion]
   Genes: YALI0D07942g
   KEGG R02678
   Note: Reaction included due to orthology with S. cerevisiae gene, added by getModelFromHomology

50. aldehyde dehydrogenase (indole-3-acetaldehyde, NAD), EC 1.2.1.5
   0.0654201 prot_Q6C7J6 [cytoplasm] + H2O [mitochondrion] + indol-3-ylacetaldehyde [mitochondrion] + NAD [mitochondrion] -> 2 H+ [mitochondrion] + indole-3-acetate [mitochondrion] + NADH [mitochondrion]
   Genes: YALI0E00264g
   KEGG R02678
   Note: Reaction included due to orthology with S. cerevisiae gene, added by getModelFromHomology

51. aldehyde dehydrogenase (indole-3-acetaldehyde, NAD), EC 1.2.1.5
   0.0649028 prot_Q6C2W9 [cytoplasm] + H2O [mitochondrion] + indol-3-ylacetaldehyde [mitochondrion] + NAD [mitochondrion] -> 2 H+ [mitochondrion] + indole-3-acetate [mitochondrion] + NADH [mitochondrion]
   Genes: YALI0F04444g
   KEGG R02678
   Note: Reaction included due to orthology with S. cerevisiae gene, added by getModelFromHomology

52. aldehyde dehydrogenase (indole-3-acetaldehyde, NADP), EC 1.2.1.4
   0.0616875 prot_Q6CD79 + H2O + indol-3-ylacetaldehyde + NADP(+) -> 2 H+ + indole-3-acetate + NADPH  (cytoplasm)
   Genes: YALI0C03025g
   Note: Reaction included due to orthology with S. cerevisiae gene, added by getModelFromHomology

53. aldehyde dehydrogenase (indole-3-acetaldehyde, NADP), EC 1.2.1.4
   0.0615799 prot_Q6C9V7 + H2O + indol-3-ylacetaldehyde + NADP(+) -> 2 H+ + indole-3-acetate + NADPH  (cytoplasm)
   Genes: YALI0D07942g
   Note: Reaction included due to orthology with S. cerevisiae gene, added by getModelFromHomology

54. aldehyde dehydrogenase (indole-3-acetaldehyde, NADP), EC 1.2.1.4
   0.0654201 prot_Q6C7J6 + H2O + indol-3-ylacetaldehyde + NADP(+) -> 2 H+ + indole-3-acetate + NADPH  (cytoplasm)
   Genes: YALI0E00264g
   Note: Reaction included due to orthology with S. cerevisiae gene, added by getModelFromHomology

55. aldehyde dehydrogenase (indole-3-acetaldehyde, NADP), EC 1.2.1.4
   0.0649028 prot_Q6C2W9 + H2O + indol-3-ylacetaldehyde + NADP(+) -> 2 H+ + indole-3-acetate + NADPH  (cytoplasm)
   Genes: YALI0F04444g
   Note: Reaction included due to orthology with S. cerevisiae gene, added by getModelFromHomology

56. aldehyde dehydrogenase (indole-3-acetaldehyde, NADP), EC 1.2.1.5
   0.0616875 prot_Q6CD79 [cytoplasm] + H2O [mitochondrion] + indol-3-ylacetaldehyde [mitochondrion] + NADP(+) [mitochondrion] -> 2 H+ [mitochondrion] + indole-3-acetate [mitochondrion] + NADPH [mitochondrion]
   Genes: YALI0C03025g
   Evidence: PMID 9675847
   Note: Reaction included due to orthology with S. cerevisiae gene, added by getModelFromHomology

57. aldehyde dehydrogenase (indole-3-acetaldehyde, NADP), EC 1.2.1.5
   0.0615799 prot_Q6C9V7 [cytoplasm] + H2O [mitochondrion] + indol-3-ylacetaldehyde [mitochondrion] + NADP(+) [mitochondrion] -> 2 H+ [mitochondrion] + indole-3-acetate [mitochondrion] + NADPH [mitochondrion]
   Genes: YALI0D07942g
   Evidence: PMID 9675847
   Note: Reaction included due to orthology with S. cerevisiae gene, added by getModelFromHomology

58. aldehyde dehydrogenase (indole-3-acetaldehyde, NADP), EC 1.2.1.5
   0.0654201 prot_Q6C7J6 [cytoplasm] + H2O [mitochondrion] + indol-3-ylacetaldehyde [mitochondrion] + NADP(+) [mitochondrion] -> 2 H+ [mitochondrion] + indole-3-acetate [mitochondrion] + NADPH [mitochondrion]
   Genes: YALI0E00264g
   Evidence: PMID 9675847
   Note: Reaction included due to orthology with S. cerevisiae gene, added by getModelFromHomology

59. aldehyde dehydrogenase (indole-3-acetaldehyde, NADP), EC 1.2.1.5
   0.0649028 prot_Q6C2W9 [cytoplasm] + H2O [mitochondrion] + indol-3-ylacetaldehyde [mitochondrion] + NADP(+) [mitochondrion] -> 2 H+ [mitochondrion] + indole-3-acetate [mitochondrion] + NADPH [mitochondrion]
   Genes: YALI0F04444g
   Evidence: PMID 9675847
   Note: Reaction included due to orthology with S. cerevisiae gene, added by getModelFromHomology

60. Aminobutyraldehyde dehydrogenase, EC 1.2.1.5
   0.0616875 prot_Q6CD79 [cytoplasm] + 4-aminobutanal [mitochondrion] + H2O [mitochondrion] + NAD [mitochondrion] -> gamma-aminobutyrate [mitochondrion] + 2 H+ [mitochondrion] + NADH [mitochondrion]
   Genes: YALI0C03025g
   KEGG R02549

61. Aminobutyraldehyde dehydrogenase, EC 1.2.1.5
   0.0615799 prot_Q6C9V7 [cytoplasm] + 4-aminobutanal [mitochondrion] + H2O [mitochondrion] + NAD [mitochondrion] -> gamma-aminobutyrate [mitochondrion] + 2 H+ [mitochondrion] + NADH [mitochondrion]
   Genes: YALI0D07942g
   KEGG R02549

62. Aminobutyraldehyde dehydrogenase, EC 1.2.1.5
   0.0654201 prot_Q6C7J6 [cytoplasm] + 4-aminobutanal [mitochondrion] + H2O [mitochondrion] + NAD [mitochondrion] -> gamma-aminobutyrate [mitochondrion] + 2 H+ [mitochondrion] + NADH [mitochondrion]
   Genes: YALI0E00264g
   KEGG R02549

63. Aminobutyraldehyde dehydrogenase, EC 1.2.1.5
   0.0649028 prot_Q6C2W9 [cytoplasm] + 4-aminobutanal [mitochondrion] + H2O [mitochondrion] + NAD [mitochondrion] -> gamma-aminobutyrate [mitochondrion] + 2 H+ [mitochondrion] + NADH [mitochondrion]
   Genes: YALI0F04444g
   KEGG R02549

64. glycine cleavage system, EC 1.4.4.2, 1.8.1.4, 2.1.2.10
   0.0135923 prot_Q6C340 [cytoplasm] + 0.00588184 prot_Q6C7J7 [cytoplasm] + 0.0164022 prot_Q6C8C6 [cytoplasm] + 0.0335583 prot_Q6CHE0 [cytoplasm] + L-glycine [mitochondrion] + NAD [mitochondrion] + THF [mitochondrion] -> 5,10-methylenetetrahydrofolate [mitochondrion] + ammonium [mitochondrion] + CO2 [mitochondrion] + NADH [mitochondrion]
   Genes: YALI0E00242g and YALI0F02849g and YALI0D20768g and YALI0A09856g
   Note: Reaction included due to orthology and bidirectional BLAST with S. cerevisiae gene, added by getModelFromHomology, manual curated grRules

65. pyruvate dehydrogenase, EC 1.2.4.1, 1.8.1.4, 2.3.1.12
   0.0248965 prot_Q6C0Y7 [cytoplasm] + 0.0205721 prot_Q6C4G4 [cytoplasm] + 0.0261443 prot_Q6C812 [cytoplasm] + 0.0303406 prot_Q6C8C6 [cytoplasm] + 0.0250149 prot_Q6CF67 [cytoplasm] + CoA [mitochondrion] + NAD [mitochondrion] + pyruvate [mitochondrion] -> acetyl-CoA [mitochondrion] + CO2 [mitochondrion] + NADH [mitochondrion]
   Genes: YALI0E27005g and YALI0F20702g and YALI0D20768g and YALI0B09845g and YALI0D23683g
   Evidence: PMID 8433986
   KEGG R00209
   Note: Reaction included due to orthology and bidirectional BLAST with S. cerevisiae gene, added by getModelFromHomology, manual curated grRules

66. acetyl-CoA C-acetyltransferase, EC 2.3.1.9
   2.24761e-06 prot_Q6CFB6 [cytoplasm] + 2 acetyl-CoA [mitochondrion] -> acetoacetyl-CoA [mitochondrion] + CoA [mitochondrion]
   Genes: YALI0B08536g

67. hydroxymethylglutaryl CoA synthase, EC 2.3.3.10
   2.95713 prot_Q6BZW0 [cytoplasm] + acetoacetyl-CoA [mitochondrion] + acetyl-CoA [mitochondrion] + H2O [mitochondrion] -> 3-hydroxy-3-methylglutaryl-CoA [mitochondrion] + CoA [mitochondrion] + H+ [mitochondrion]
   Genes: YALI0F30481g
   KEGG R01978
   Note: Reaction included due to orthology and bidirectional BLAST with S. cerevisiae gene, added by getModelFromHomology

68. acetyl-CoA C-acetyltransferase, EC 2.3.1.9
   2.29761e-06 prot_Q6L8K7 [cytoplasm] + 2 acetyl-CoA [mitochondrion] -> acetoacetyl-CoA [mitochondrion] + CoA [mitochondrion]
   Genes: YALI0E11099g

69. tetrahydrofolate aminomethyltransferase, EC 1.4.4.2, 1.8.1.4, 2.1.2.10
   0.0135923 prot_Q6C340 [cytoplasm] + 0.00588184 prot_Q6C7J7 [cytoplasm] + 0.0164022 prot_Q6C8C6 [cytoplasm] + 0.0335583 prot_Q6CHE0 [cytoplasm] + 5,10-methenyl-THF [mitochondrion] + H2O [mitochondrion] -> 5-formyltetrahydrofolic acid [mitochondrion] + H+ [mitochondrion]
   Genes: YALI0E00242g and YALI0F02849g and YALI0D20768g and YALI0A09856g
   Note: Reaction included due to orthology and bidirectional BLAST with S. cerevisiae gene, added by getModelFromHomology, manual curated grRules

70. acetyl-CoA C-acyltransferase (acetyl-CoA), EC 2.3.1.16
   0.808164 prot_Q05493 [cytoplasm] + CoA [peroxisome] + acetoacetyl-CoA [peroxisome] -> 2 acetyl-CoA [peroxisome]
   Genes: YALI0E18568g
   Evidence: PMID 12697341
   Note: Reaction included due to orthology and bidirectional BLAST with S. cerevisiae gene, added by getModelFromHomology

71. acetyl-CoA C-acyltransferase (butanoyl-CoA), EC 2.3.1.16
   0.808164 prot_Q05493 [cytoplasm] + CoA [peroxisome] + 3-oxohexanoyl-CoA [peroxisome] -> acetyl-CoA [peroxisome] + butanoyl-CoA [peroxisome]
   Genes: YALI0E18568g
   Evidence: PMID 12697341
   Note: Reaction included due to orthology and bidirectional BLAST with S. cerevisiae gene, added by getModelFromHomology

72. acetyl-CoA C-acyltransferase (hexanoyl-CoA), EC 2.3.1.16
   0.808164 prot_Q05493 [cytoplasm] + CoA [peroxisome] + 3-oxooctanoyl-CoA [peroxisome] -> acetyl-CoA [peroxisome] + hexanoyl-CoA [peroxisome]
   Genes: YALI0E18568g
   Evidence: PMID 12697341
   Note: Reaction included due to orthology and bidirectional BLAST with S. cerevisiae gene, added by getModelFromHomology

73. acetyl-CoA C-acyltransferase (stearoyl-CoA), EC 2.3.1.16
   0.808164 prot_Q05493 [cytoplasm] + CoA [peroxisome] + 3-oxoicosanoyl-CoA [peroxisome] -> acetyl-CoA [peroxisome] + stearoyl-CoA [peroxisome]
   Genes: YALI0E18568g
   Evidence: PMID 12697341
   Note: Reaction included due to orthology and bidirectional BLAST with S. cerevisiae gene, added by getModelFromHomology

74. acetyl-CoA C-acyltransferase (icosanoyl-CoA), EC 2.3.1.16
   0.808164 prot_Q05493 [cytoplasm] + CoA [peroxisome] + 3-oxodocosanoyl-CoA [peroxisome] -> acetyl-CoA [peroxisome] + icosanoyl-CoA [peroxisome]
   Genes: YALI0E18568g
   Evidence: PMID 12697341
   Note: Reaction included due to orthology and bidirectional BLAST with S. cerevisiae gene, added by getModelFromHomology

75. acetyl-CoA C-acyltransferase (docosanoyl-CoA), EC 2.3.1.16
   0.808164 prot_Q05493 [cytoplasm] + CoA [peroxisome] + 3-oxotetracosanoyl-CoA [peroxisome] -> acetyl-CoA [peroxisome] + docosanoyl-CoA [peroxisome]
   Genes: YALI0E18568g
   Evidence: PMID 12697341
   Note: Reaction included due to orthology and bidirectional BLAST with S. cerevisiae gene, added by getModelFromHomology

76. acetyl-CoA C-acyltransferase (cis-tetradec-7-enoyl-CoA), EC 2.3.1.16
   0.808164 prot_Q05493 [cytoplasm] + CoA [peroxisome] + 3-oxo-cis-hexadec-9-enoyl-CoA [peroxisome] -> acetyl-CoA [peroxisome] + cis-tetradec-7-enoyl-CoA [peroxisome]
   Genes: YALI0E18568g
   Evidence: PMID 12697341
   Note: Reaction included due to orthology and bidirectional BLAST with S. cerevisiae gene, added by getModelFromHomology

77. acetyl-CoA C-acyltransferase (cis-dodec-5-enoyl-CoA), EC 2.3.1.16
   0.808164 prot_Q05493 [cytoplasm] + CoA [peroxisome] + 3-oxo-cis-tetradec-7-enoyl-CoA [peroxisome] -> acetyl-CoA [peroxisome] + cis-dodec-5-enoyl-CoA [peroxisome]
   Genes: YALI0E18568g
   Evidence: PMID 12697341
   Note: Reaction included due to orthology and bidirectional BLAST with S. cerevisiae gene, added by getModelFromHomology

78. acetyl-CoA C-acyltransferase (cis-dec-3-enoyl-CoA), EC 2.3.1.16
   0.808164 prot_Q05493 [cytoplasm] + CoA [peroxisome] + 3-oxo-cis-dodec-5-enoyl-CoA [peroxisome] -> acetyl-CoA [peroxisome] + cis-dec-3-enoyl-CoA [peroxisome]
   Genes: YALI0E18568g
   Evidence: PMID 12697341
   Note: Reaction included due to orthology and bidirectional BLAST with S. cerevisiae gene, added by getModelFromHomology

79. acetyl-CoA C-acyltransferase (cis-hexadec-7-enoyl-CoA), EC 2.3.1.16
   0.808164 prot_Q05493 [cytoplasm] + CoA [peroxisome] + 3-oxo-cis-octadec-9-enoyl-CoA [peroxisome] -> acetyl-CoA [peroxisome] + cis-hexadec-7-enoyl-CoA [peroxisome]
   Genes: YALI0E18568g
   Evidence: PMID 12697341
   Note: Reaction included due to orthology and bidirectional BLAST with S. cerevisiae gene, added by getModelFromHomology

80. acetyl-CoA C-acyltransferase (cis-tetradec-5-enoyl-CoA), EC 2.3.1.16
   0.808164 prot_Q05493 [cytoplasm] + CoA [peroxisome] + 3-oxo-cis-hexadec-7-enoyl-CoA [peroxisome] -> acetyl-CoA [peroxisome] + cis-tetradec-5-enoyl-CoA [peroxisome]
   Genes: YALI0E18568g
   Evidence: PMID 12697341
   Note: Reaction included due to orthology and bidirectional BLAST with S. cerevisiae gene, added by getModelFromHomology

81. acetyl-CoA C-acyltransferase (cis-dodec-3-enoyl-CoA), EC 2.3.1.16
   0.808164 prot_Q05493 [cytoplasm] + CoA [peroxisome] + 3-oxo-cis-tetradec-5-enoyl-CoA [peroxisome] -> acetyl-CoA [peroxisome] + cis-dodec-3-enoyl-CoA [peroxisome]
   Genes: YALI0E18568g
   Evidence: PMID 12697341
   Note: Reaction included due to orthology and bidirectional BLAST with S. cerevisiae gene, added by getModelFromHomology

82. glycine-cleavage complex (lipoylprotein), EC 1.4.4.2, 1.8.1.4, 2.1.2.10
   0.0135923 prot_Q6C340 [cytoplasm] + 0.00588184 prot_Q6C7J7 [cytoplasm] + 0.0164022 prot_Q6C8C6 [cytoplasm] + 0.0335583 prot_Q6CHE0 [cytoplasm] + H+ [mitochondrion] + L-glycine [mitochondrion] + lipoylprotein [mitochondrion] -> CO2 [mitochondrion] + S(8)-aminomethyldihydrolipoylprotein [mitochondrion]
   Genes: YALI0E00242g and YALI0F02849g and YALI0D20768g and YALI0A09856g
   KEGG R03425
   Note: Reaction included due to orthology and bidirectional BLAST with S. cerevisiae gene, added by getModelFromHomology, manual curated grRules

83. glycine-cleavage complex (lipoylprotein), EC 1.4.4.2, 1.8.1.4, 2.1.2.10
   0.0135923 prot_Q6C340 [cytoplasm] + 0.00588184 prot_Q6C7J7 [cytoplasm] + 0.0164022 prot_Q6C8C6 [cytoplasm] + 0.0335583 prot_Q6CHE0 [cytoplasm] + S(8)-aminomethyldihydrolipoylprotein [mitochondrion] + THF [mitochondrion] -> 5,10-methylenetetrahydrofolate [mitochondrion] + ammonium [mitochondrion] + dihydrolipoylprotein [mitochondrion]
   Genes: YALI0E00242g and YALI0F02849g and YALI0D20768g and YALI0A09856g
   Note: Reaction included due to orthology and bidirectional BLAST with S. cerevisiae gene, added by getModelFromHomology, manual curated grRules

84. glycine-cleavage complex (lipoylprotein), EC 1.4.4.2, 1.8.1.4, 2.1.2.10
   0.0135923 prot_Q6C340 [cytoplasm] + 0.00588184 prot_Q6C7J7 [cytoplasm] + 0.0164022 prot_Q6C8C6 [cytoplasm] + 0.0335583 prot_Q6CHE0 [cytoplasm] + dihydrolipoylprotein [mitochondrion] + NAD [mitochondrion] -> H+ [mitochondrion] + lipoylprotein [mitochondrion] + NADH [mitochondrion]
   Genes: YALI0E00242g and YALI0F02849g and YALI0D20768g and YALI0A09856g
   KEGG R03815
   Note: Reaction included due to orthology and bidirectional BLAST with S. cerevisiae gene, added by getModelFromHomology, manual curated grRules